De Novo Triacylglycerol Biosynthesis TG(22:0/14:0/22:2(13Z,16Z)) (SMP0019491, PW020366)

Organism: Homo sapiens
Category: Metabolic

Reactions and transport:
1. NADH + Dihydroxyacetone phosphate + Hydrogen Ion => NAD + Glycerol 3-phosphate; enzyme: Glycerol-3-phosphate dehydrogenase [NAD(+)], cytoplasmic (GPD1)
2. Docosanoyl-CoA + Glycerol 3-phosphate => Coenzyme A + LPA(22:0/0:0); enzyme: Glycerol-3-phosphate acyltransferase 1, mitochondrial (GPAM)
3. Tetradecanoyl-CoA + LPA(22:0/0:0) => Coenzyme A + PA(22:0/14:0); enzyme: 1-acyl-sn-glycerol-3-phosphate acyltransferase alpha (AGPAT1)
4. Water + PA(22:0/14:0) => DG(22:0/14:0/0:0) + Phosphate; enzyme: Phosphatidate phosphatase LPIN1 (LPIN1)
5. DG(22:0/14:0/0:0) + Docosadienoyl-CoA => Coenzyme A + TG(22:0/14:0/22:2(13Z,16Z)); enzyme: Diacylglycerol O-acyltransferase 1 (DGAT1)

Linked pathways:
Glycolysis via Dihydroxyacetone phosphate

Proteins:
Glycerol-3-phosphate acyltransferase 1, mitochondrial (GPAM, Q9HCL2); Glycerol-3-phosphate dehydrogenase [NAD(+)], cytoplasmic (GPD1, P21695); 1-acyl-sn-glycerol-3-phosphate acyltransferase alpha (AGPAT1, Q99943); Diacylglycerol O-acyltransferase 1 (DGAT1, O75907); Phosphatidate phosphatase LPIN1 (LPIN1, Q14693)

Metabolites:
Coenzyme A; DG(22:0/14:0/0:0); Dihydroxyacetone phosphate; Docosadienoyl-CoA; Docosanoyl-CoA; Glycerol 3-phosphate; Hydrogen Ion; LPA(22:0/0:0); NAD; NADH; PA(22:0/14:0); Phosphate; TG(22:0/14:0/22:2(13Z,16Z)); Tetradecanoyl-CoA; Water

Summary:
A triglyceride (TG, triacylglycerol, TAG, or triacylglyceride) is an ester derived from glycerol and three fatty acids. Triglycerides are the main constituents of body fat in humans and other animals, as well as vegetable fat. They are also present in the blood to enable the bidirectional transference of adipose fat and blood glucose from the liver, and are a major component of human skin oils. (Wikipedia) De novo biosynthesis of triglycerides is also known as the phosphatidic acid pathway, and it is mainly associated with the liver and adipose tissue. All membrane-localized enzymes are coloured dark green in the image. First, dihydroxyacetone phosphate (or glycerone phosphate) from glycolysis is used by the cytosolic enzyme glycerol-3-phosphate dehydrogenase [NAD(+)] to synthesize sn-glycerol 3-phosphate. Second, the mitochondrial outer membrane enzyme glycerol-3-phosphate acyltransferase esterifies an acyl-group to the sn-1 position of sn-glycerol 3-phosphate to form 1-acyl-sn-glycerol 3-phosphate (lysophosphatidic acid or LPA). The next three steps are localized to the endoplasmic reticulum membrane. The enzyme 1-acyl-sn-glycerol-3-phosphate acyltransferase converts LPA into phosphatidic acid (1,2-diacyl-sn-glycerol 3-phosphate) by esterifying an acyl-group to the sn-2 position of the glycerol backbone. Next, magnesium-dependent phosphatidate phosphatase catalyzes the conversion of phosphatidic acid into diacylglycerol. Last, the enzyme diacylglycerol O-acyltransferase synthesizes triacylglycerol from diacylglycerol and a fatty acyl-CoA.

References:
PMID 18238778, PMID 21873652, PMID 16214399, PMID 8944226, PMID 24549054, PMID 7772607, PMID 14702039, PMID 17974005